One subsystem of EMBL GEMs Prevotella ruminicola 23 Bryant 23, a genome-scale metabolic model of Prevotella ruminicola 23 Bryant 23: 100 reactions and 76 genes.
The model file names no subsystems; reactions are grouped by the subsystem or pathway that their identifiers have in BiGG, VMH, KEGG or MetaCyc, so a group may be only a fragment of its pathway.

1. 4-aminobenzoate synthase, EC 4.1.3.38
   4-amino-4-deoxychorismate -> 4-Aminobenzoate + H+ + Pyruvate  (cytosol)
   Genes: mltG [WP_013064369_1]

2. Dihydropteroate synthase, EC 2.5.1.15
   4-Aminobenzoate + 6-hydroxymethyl-dihydropterin pyrophosphate -> Dihydropteroate + Diphosphate  (cytosol)
   Genes: folP [WP_013064619_1]

3. Dihydrofolate synthase, EC 6.3.2.17
   ATP + Dihydropteroate + L-Glutamate -> ADP + 7,8-Dihydrofolate + H+ + Phosphate  (cytosol)
   Genes: PRU_RS02155 [WP_013065013_1]

4. Dihydrofolate reductase, EC 1.5.1.3
   7,8-Dihydrofolate + H+ + Nicotinamide adenine dinucleotide phosphate - reduced <-> Nicotinamide adenine dinucleotide phosphate + 5,6,7,8-Tetrahydrofolate  (cytosol)
   Genes: PRU_RS06635 [WP_013065700_1]

5. 1-deoxy-D-xylulose 5-phosphate synthase, EC 2.2.1.7
   Glyceraldehyde 3-phosphate + H+ + Pyruvate -> CO2 + 1-deoxy-D-xylulose 5-phosphate  (cytosol)
   Genes: dxs [WP_013064005_1]

6. 1-deoxy-D-xylulose reductoisomerase, EC 1.1.1.267
   1-deoxy-D-xylulose 5-phosphate + H+ + Nicotinamide adenine dinucleotide phosphate - reduced -> 2-C-methyl-D-erythritol 4-phosphate + Nicotinamide adenine dinucleotide phosphate  (cytosol)
   Genes: PRU_RS15010 [WP_013065072_1]

7. 2-C-methyl-D-erythritol 4-phosphate cytidylyltransferase, EC 2.7.7.60
   2-C-methyl-D-erythritol 4-phosphate + CTP + H+ -> 4-(cytidine 5'-diphospho)-2-C-methyl-D-erythritol + Diphosphate  (cytosol)
   Genes: PRU_RS10040 [WP_013064790_1]

8. 4-(cytidine 5'-diphospho)-2-C-methyl-D-erythritol kinase, EC 2.7.1.148
   4-(cytidine 5'-diphospho)-2-C-methyl-D-erythritol + ATP -> 2-phospho-4-(cytidine 5'-diphospho)-2-C-methyl-D-erythritol + ADP + H+  (cytosol)
   Genes: ispE [WP_013064711_1]

9. 2-C-methyl-D-erythritol 2,4-cyclodiphosphate synthase, EC 4.6.1.12
   2-phospho-4-(cytidine 5'-diphospho)-2-C-methyl-D-erythritol -> 2-C-methyl-D-erythritol 2,4-cyclodiphosphate + CMP  (cytosol)
   Genes: ispF [WP_013064879_1]

10. 2C-methyl-D-erythritol 2,4 cyclodiphosphate dehydratase
   2-C-methyl-D-erythritol 2,4-cyclodiphosphate + Nicotinamide adenine dinucleotide - reduced -> 1-hydroxy-2-methyl-2-(E)-butenyl 4-diphosphate + H2O + Nicotinamide adenine dinucleotide  (cytosol)

11. 1-hydroxy-2-methyl-2-(E)-butenyl 4-diphosphate reductase (dmpp), EC 1.17.1.2
   H+ + 1-hydroxy-2-methyl-2-(E)-butenyl 4-diphosphate + Nicotinamide adenine dinucleotide - reduced -> Dimethylallyl diphosphate + H2O + Nicotinamide adenine dinucleotide  (cytosol)
   Genes: PRU_RS00790 [WP_013063493_1] or rpsA [WP_013063631_1]

12. Dimethylallyltranstransferase, EC 2.5.1.1
   Dimethylallyl diphosphate + Isopentenyl diphosphate -> Geranyl diphosphate + Diphosphate  (cytosol)
   Genes: PRU_RS09445 [WP_013063494_1] or PRU_RS12765 [WP_013064201_1]

13. Geranyltranstransferase, EC 2.5.1.10
   Geranyl diphosphate + Isopentenyl diphosphate -> Farnesyl diphosphate + Diphosphate  (cytosol)
   Genes: PRU_RS09445 [WP_013063494_1] or PRU_RS12765 [WP_013064201_1]

14. Octaprenyl pyrophosphate synthase, EC 2.5.1.90
   Farnesyl diphosphate + 5 Isopentenyl diphosphate -> All-trans-Octaprenyl diphosphate + 5 Diphosphate  (cytosol)
   Genes: PRU_RS12765 [WP_013064201_1]

15. 1,4-dihydroxy-2-naphthoate octaprenyltransferase
   1,4-Dihydroxy-2-naphthoate + All-trans-Octaprenyl diphosphate -> 2-Demethylmenaquinone 8 + CO2 + H+ + Diphosphate  (cytosol)
   Genes: menA [WP_041385873_1]

16. S-adenosylmethione:2-demethylmenaquinone methyltransferase
   2-Demethylmenaquinone 8 + S-Adenosyl-L-methionine -> S-Adenosyl-L-homocysteine + H+ + Menaquinone 8  (cytosol)
   Genes: ubiE [WP_013064957_1]

17. L-aspartate oxidase
   L-Aspartate + Menaquinone 8 -> H+ + Iminoaspartate + Menaquinol 8  (cytosol)

18. Quinolinate synthase, EC 2.5.1.72
   Dihydroxyacetone phosphate + Iminoaspartate -> 2 H2O + Phosphate + Quinolinate  (cytosol)
   Genes: nadA [WP_041386261_1]

19. Nicotinate-nucleotide diphosphorylase (carboxylating), EC 2.4.2.19
   2 H+ + 5-Phospho-alpha-D-ribose 1-diphosphate + Quinolinate -> CO2 + Nicotinate D-ribonucleotide + Diphosphate  (cytosol)
   Genes: nadC [WP_013064555_1]

20. 1,4-dihydroxy-2-naphthoate octaprenyltransferase, EC 2.5.1.74
   1,4-Dihydroxy-2-naphthoate + H+ + All-trans-Octaprenyl diphosphate -> 2-Demethylmenaquinol 8 + CO2 + Diphosphate  (cytosol)
   Genes: menA [WP_041385873_1]

21. S-adenosylmethione:2-demthylmenaquinole methyltransferase (menaquinone 8), EC 2.1.1.163
   2-Demethylmenaquinol 8 + S-Adenosyl-L-methionine -> S-Adenosyl-L-homocysteine + H+ + Menaquinol 8  (cytosol)
   Genes: ubiE [WP_013064957_1]

22. Undecaprenyl diphosphate synthase, EC 2.5.1, 2.5.1.31, 2.5.1.
   Farnesyl diphosphate + 8 Isopentenyl diphosphate -> 8 Diphosphate + Undecaprenyl diphosphate  (cytosol)
   Genes: PRU_RS11765 [WP_013064926_1]

23. Isopentenyl-diphosphate D-isomerase, EC 5.3.3.2
   Isopentenyl diphosphate <-> Dimethylallyl diphosphate  (cytosol)
   Genes: PRU_RS06710 [WP_041386701_1]

24. 1-hydroxy-2-methyl-2-(E)-butenyl 4-diphosphate reductase (ipdp), EC 1.17.1.2
   H+ + 1-hydroxy-2-methyl-2-(E)-butenyl 4-diphosphate + Nicotinamide adenine dinucleotide - reduced -> H2O + Isopentenyl diphosphate + Nicotinamide adenine dinucleotide  (cytosol)
   Genes: PRU_RS00790 [WP_013063493_1] or rpsA [WP_013063631_1]

25. Pyridoxine 5'-phosphate synthase
   1-deoxy-D-xylulose 5-phosphate + Nicotinamide adenine dinucleotide + O-Phospho-4-hydroxy-L-threonine -> CO2 + H+ + 2 H2O + Nicotinamide adenine dinucleotide - reduced + Pyridoxine 5'-phosphate + Phosphate  (cytosol)

26. Pyridoxine 5'-phosphate oxidase, EC 1.4.3.5
   O2 + Pyridoxine 5'-phosphate -> Hydrogen peroxide + Pyridoxal 5'-phosphate  (cytosol)
   Genes: PRU_RS14715 [WP_013065352_1]

27. D-alanine transaminase
   D-Alanine + Pyridoxal 5'-phosphate -> Pyridoxamine 5'-phosphate + Pyruvate  (cytosol)
   Genes: glyA [WP_013065107_1]

28. Hypothetical enyme, EC 3.1.3.74
   H2O + Pyridoxamine 5'-phosphate -> Phosphate + Pyridoxamine  (cytosol)

29. Pyridoxamine kinase, EC 2.7.1.35
   ATP + Pyridoxamine -> ADP + H+ + Pyridoxamine 5'-phosphate  (cytosol)
   Genes: PRU_RS13645 [WP_013064698_1]

30. Pyridoxamine 5'-phosphate oxidase, EC 1.4.3.5
   H2O + O2 + Pyridoxamine 5'-phosphate -> Hydrogen peroxide + Ammonium + Pyridoxal 5'-phosphate  (cytosol)
   Genes: PRU_RS14715 [WP_013065352_1]

31. Alanine transaminase
   L-Alanine + Pyridoxal 5'-phosphate -> Pyridoxamine 5'-phosphate + Pyruvate  (cytosol)
   Genes: glyA [WP_013065107_1]

32. Pyridoxal 5-phosphate phosphatase, EC 3.1.3.74
   H2O + Pyridoxal 5'-phosphate -> Phosphate + Pyridoxal  (cytosol)
   Genes: PRU_RS12370 [WP_013063540_1]

33. Pyridoxal kinase, EC 2.7.1.35
   ATP + Pyridoxal -> ADP + H+ + Pyridoxal 5'-phosphate  (cytosol)
   Genes: PRU_RS13645 [WP_013064698_1]

34. Pyridoxine 5-phosphate phosphatase, EC 3.1.3.74
   H2O + Pyridoxine 5'-phosphate -> Phosphate + Pyridoxine  (cytosol)
   Genes: PRU_RS12370 [WP_013063540_1]

35. Pyridoxine kinase, EC 2.7.1.35
   ATP + Pyridoxine -> ADP + H+ + Pyridoxine 5'-phosphate  (cytosol)
   Genes: PRU_RS13645 [WP_013064698_1]

36. Thiazole phosphate synthesis
   ATP + L-Cysteine + 1-deoxy-D-xylulose 5-phosphate + L-Tyrosine -> 4-Methyl-5-(2-phosphoethyl)-thiazole + L-Alanine + AMP + CO2 + H+ + H2O + Diphosphate + 4-Hydroxy-benzyl alcohol  (cytosol)

37. Thiamine-phosphate diphosphorylase, EC 2.5.1.3
   2-Methyl-4-amino-5-hydroxymethylpyrimidine diphosphate + 4-Methyl-5-(2-phosphoethyl)-thiazole + H+ -> Diphosphate + Thiamin monophosphate  (cytosol)
   Genes: PRU_RS02040 [WP_013064998_1] or thiD [WP_013065002_1] or WP_013065705.1

38. Thiamine-phosphate kinase, EC 2.7.4.16
   ATP + Thiamin monophosphate -> ADP + Thiamine diphosphate  (cytosol)
   Genes: thiL [WP_013063349_1]

39. 2-oxoglutarate decarboxylase, EC 4.1.1.71
   2-Oxoglutarate + H+ + Thiamine diphosphate -> CO2 + Succinate semialdehyde-thiamin diphosphate anion  (cytosol)
   Genes: menD [WP_013063213_1]

40. 2-succinyl-6-hydroxy-2,4-cyclohexadiene 1-carboxylate synthase
   Isochorismate + Succinate semialdehyde-thiamin diphosphate anion -> 2-Succinyl-6-hydroxy-2,4-cyclohexadiene-1-carboxylate + Pyruvate + Thiamine diphosphate  (cytosol)
   Genes: menD [WP_013063213_1]

41. O-succinylbenzoate-CoA synthase, EC 4.2.1.113
   2-Succinyl-6-hydroxy-2,4-cyclohexadiene-1-carboxylate -> H2O + O-Succinylbenzoate  (cytosol)
   Genes: WP_013064668.1

42. O-succinylbenzoate-CoA ligase, EC 6.2.1.26
   ATP + Coenzyme A + O-Succinylbenzoate -> AMP + Diphosphate + O-Succinylbenzoyl-CoA  (cytosol)
   Genes: PRU_RS08700 [WP_013065269_1]

43. Naphthoate synthase, EC 4.1.3.36
   O-Succinylbenzoyl-CoA -> Coenzyme A + 1,4-Dihydroxy-2-naphthoate  (cytosol)
   Genes: menB [WP_013065251_1]

44. Thiazole phosphate synthesis
   ATP + Dehydroglycine + 1-deoxy-D-xylulose 5-phosphate + H+ + IscS with bound sulfur + Nicotinamide adenine dinucleotide phosphate - reduced -> 4-Methyl-5-(2-phosphoethyl)-thiazole + AMP + CO2 + 2 H2O + IscS sulfur acceptor protein + Nicotinamide adenine dinucleotide phosphate + Diphosphate  (cytosol)

45. ISC Cysteine desulfuration
   L-Cysteine + IscS sulfur acceptor protein -> L-Alanine + IscS with bound sulfur  (cytosol)

46. 4-amino-2-methyl-5-phosphomethylpyrimidine synthetase
   5-amino-1-(5-phospho-D-ribosyl)imidazole + H2O + Nicotinamide adenine dinucleotide -> 4-Amino-2-methyl-5-phosphomethylpyrimidine + 2 Formate + 3 H+ + Nicotinamide adenine dinucleotide - reduced  (cytosol)
   Genes: thiC [WP_013064194_1]

47. Phosphomethylpyrimidine kinase, EC 2.7.4.7
   4-Amino-2-methyl-5-phosphomethylpyrimidine + ATP -> 2-Methyl-4-amino-5-hydroxymethylpyrimidine diphosphate + ADP  (cytosol)
   Genes: thiD [WP_013065002_1] or PRU_RS14195 [WP_013065545_1]

48. Aspartate 1-decarboxylase, EC 4.1.1.15
   L-Aspartate + H+ -> Beta-Alanine + CO2  (cytosol)
   Genes: panD [WP_013064781_1]

49. Pantothenate synthase, EC 6.3.2.1
   Beta-Alanine + ATP + (R)-Pantoate -> AMP + H+ + (R)-Pantothenate + Diphosphate  (cytosol)
   Genes: panC [WP_013064169_1]

50. Pantothenate kinase, EC 2.7.1.33
   ATP + (R)-Pantothenate -> D-4'-Phosphopantothenate + ADP + H+  (cytosol)
   Genes: udk [WP_013065046_1] or PRU_RS12615 [WP_013065266_1]

51. Phosphopantothenate-cysteine ligase, EC 6.3.2.5
   D-4'-Phosphopantothenate + CTP + L-Cysteine -> N-((R)-4-Phosphopantothenoyl)-L-cysteine + CMP + H+ + Diphosphate  (cytosol)
   Genes: coaBC [WP_013064628_1]

52. Phosphopantothenoylcysteine decarboxylase, EC 4.1.1.36
   N-((R)-4-Phosphopantothenoyl)-L-cysteine + H+ -> CO2 + Pantetheine 4'-phosphate  (cytosol)
   Genes: coaBC [WP_013064628_1]

53. Pantetheine-phosphate adenylyltransferase, EC 2.7.7.3
   ATP + H+ + Pantetheine 4'-phosphate -> Dephospho-CoA + Diphosphate  (cytosol)
   Genes: coaD [WP_013063844_1]

54. Dephospho-CoA kinase, EC 2.7.1.24
   ATP + Dephospho-CoA -> ADP + Coenzyme A + H+  (cytosol)
   Genes: coaE [WP_013065026_1]

55. 3,4-Dihydroxy-2-butanone-4-phosphate synthase, EC 4.1.99.12
   D-Ribulose 5-phosphate -> 3,4-dihydroxy-2-butanone 4-phosphate + Formate + H+  (cytosol)
   Genes: PRU_RS09900 [WP_041386080_1]

56. Riboflavin synthase, EC 2.5.1.78
   4-(1-D-Ribitylamino)-5-aminouracil + 3,4-dihydroxy-2-butanone 4-phosphate -> 6,7-Dimethyl-8-(1-D-ribityl)lumazine + 2 H2O + Phosphate  (cytosol)
   Genes: ribH [WP_013065589_1] or (PRU_RS07085 [WP_013063884_1] and ribH [WP_013065589_1])

57. Riboflavin synthase, EC 2.5.1.9
   2 6,7-Dimethyl-8-(1-D-ribityl)lumazine -> 4-(1-D-Ribitylamino)-5-aminouracil + Riboflavin  (cytosol)
   Genes: ribH [WP_013065589_1] or (PRU_RS07085 [WP_013063884_1] and ribH [WP_013065589_1])

58. Riboflavin kinase, EC 2.7.1.26
   ATP + Riboflavin -> ADP + FMN + H+  (cytosol)
   Genes: PRU_RS13435 [WP_013064699_1]

59. FMN adenylyltransferase, EC 2.7.7.2
   ATP + FMN + H+ -> Flavin adenine dinucleotide oxidized + Diphosphate  (cytosol)
   Genes: PRU_RS13435 [WP_013064699_1]

60. Erythrose 4-phosphate dehydrogenase, EC 1.2.1.72
   D-Erythrose 4-phosphate + H2O + Nicotinamide adenine dinucleotide <-> 4-Phospho-D-erythronate + 2 H+ + Nicotinamide adenine dinucleotide - reduced  (cytosol)

61. Erythronate 4-phosphate (4per) dehydrogenase, EC 1.1.1.290
   4-Phospho-D-erythronate + Nicotinamide adenine dinucleotide <-> H+ + Nicotinamide adenine dinucleotide - reduced + 2-Oxo-3-hydroxy-4-phosphobutanoate  (cytosol)

62. O-Phospho-4-hydroxy-L-threonine:2-oxoglutarate aminotransferase, EC 2.6.1.52
   L-Glutamate + 2-Oxo-3-hydroxy-4-phosphobutanoate <-> 2-Oxoglutarate + O-Phospho-4-hydroxy-L-threonine  (cytosol)
   Genes: serC [WP_013064757_1]

63. 4-Hydroxy-L-threonine synthase, EC 4.2.3.1
   H2O + O-Phospho-4-hydroxy-L-threonine -> 4-Hydroxy-L-threonine + Phosphate  (cytosol)
   Genes: thrC [WP_013063816_1]

64. 4-Hydroxy-L-threonine kinase, EC 2.7.1
   4-Hydroxy-L-threonine + ATP -> ADP + H+ + O-Phospho-4-hydroxy-L-threonine  (cytosol)

65. GDP diphosphokinase, EC 2.7.6.5
   ATP + GDP -> AMP + H+ + Guanosine 3',5'-bis(diphosphate)  (cytosol)
   Genes: PRU_RS06295 [WP_013064455_1] or PRU_RS00065 [WP_041385465_1]

66. Guanosine-3',5'-bis(diphosphate) 3'-diphosphatase, EC 3.1.7.2
   H2O + Guanosine 3',5'-bis(diphosphate) -> GDP + Diphosphate  (cytosol)
   Genes: PRU_RS00065 [WP_041385465_1] or mazG [WP_041385900_1]

67. Glutathione oxidoreductase, EC 1.8.1.7
   Oxidized glutathione + H+ + Nicotinamide adenine dinucleotide phosphate - reduced <-> 2 Reduced glutathione + Nicotinamide adenine dinucleotide phosphate  (cytosol)

68. GTP cyclohydrolase I, EC 3.5.4.16
   GTP + H2O -> 2-Amino-4-hydroxy-6-(erythro-1,2,3-trihydroxypropyl)dihydropteridine triphosphate + Formate + H+  (cytosol)
   Genes: folE [WP_013063830_1] or queF [WP_013065205_1]

69. Dihydroneopterin triphosphate pyrophosphatase, EC 3.6.1.67
   2-Amino-4-hydroxy-6-(erythro-1,2,3-trihydroxypropyl)dihydropteridine triphosphate + H2O -> Dihydroneopterin monophosphate + H+ + Diphosphate  (cytosol)
   Genes: PRU_RS03365 [WP_013063308_1] or recQ [WP_033151026_1]

70. Dihydroneopterin monophosphate dephosphorylase, EC 3.6.1.-
   Dihydroneopterin monophosphate + H2O -> Dihydroneopterin + Phosphate  (cytosol)
   Genes: recQ [WP_033151026_1]

71. Dihydroneopterin aldolase reversible, EC 4.1.2.25
   Dihydroneopterin <-> 6-hydroxymethyl dihydropterin + Glycolaldehyde  (cytosol)
   Genes: folB [WP_041386700_1]

72. 6-hydroxymethyl-dihydropterin pyrophosphokinase, EC 2.7.6.3
   6-hydroxymethyl dihydropterin + ATP -> 6-hydroxymethyl-dihydropterin pyrophosphate + AMP + H+  (cytosol)
   Genes: folK [WP_013064548_1]

73. GTP cyclohydrolase II (25drapp), EC 3.5.4.25
   GTP + 3 H2O -> 2,5-Diamino-6-(ribosylamino)-4-(3H)-pyrimidinone 5'-phosphate + Formate + 2 H+ + Diphosphate  (cytosol)
   Genes: PRU_RS09900 [WP_041386080_1]

74. Diaminohydroxyphosphoribosylaminopryrimidine deaminase (25drapp), EC 3.5.4.26
   2,5-Diamino-6-(ribosylamino)-4-(3H)-pyrimidinone 5'-phosphate + H+ + H2O -> 5-Amino-6-(5'-phosphoribosylamino)uracil + Ammonium  (cytosol)
   Genes: ribD [WP_013064304_1]

75. 5-amino-6-(5-phosphoribosylamino)uracil reductase, EC 1.1.1.193
   5-Amino-6-(5'-phosphoribosylamino)uracil + H+ + Nicotinamide adenine dinucleotide phosphate - reduced -> 5-Amino-6-(5'-phosphoribitylamino)uracil + Nicotinamide adenine dinucleotide phosphate  (cytosol)
   Genes: ribD [WP_013064304_1]

76. Pyrimidine phosphatase, EC 3.1.3.-
   5-Amino-6-(5'-phosphoribitylamino)uracil + H2O -> 4-(1-D-Ribitylamino)-5-aminouracil + Phosphate  (cytosol)

77. GTP diphosphokinase, EC 2.7.6.5
   ATP + GTP -> AMP + Guanosine 3'-diphosphate 5'-triphosphate + H+  (cytosol)
   Genes: PRU_RS13460 [WP_013063828_1] or PRU_RS06295 [WP_013064455_1] or PRU_RS00065 [WP_041385465_1]

78. Guanosine 3'-diphosphate 5'-triphosphate 3'-diphosphatase, EC 3.1.7.2
   Guanosine 3'-diphosphate 5'-triphosphate + H2O -> GTP + Diphosphate  (cytosol)
   Genes: mazG [WP_041385900_1]

79. Hydroxymethylpyrimidine kinase (ATP), EC 2.7.1.49
   4-Amino-5-hydroxymethyl-2-methylpyrimidine + ATP -> 4-Amino-2-methyl-5-phosphomethylpyrimidine + ADP + H+  (cytosol)
   Genes: PRU_RS13645 [WP_013064698_1] or thiD [WP_013065002_1] or PRU_RS14195 [WP_013065545_1]

80. Isochorismate synthase, EC 5.4.4.2
   Chorismate <-> Isochorismate  (cytosol)
   Genes: PRU_RS08720 [WP_013063991_1]

81. 3-methyl-2-oxobutanoate hydroxymethyltransferase, EC 2.1.2.11
   3-Methyl-2-oxobutanoate + H2O + 5,10-Methylenetetrahydrofolate -> 2-Dehydropantoate + 5,6,7,8-Tetrahydrofolate  (cytosol)
   Genes: panB [WP_013065647_1]

82. 2-dehydropantoate 2-reductase, EC 1.1.1.169
   2-Dehydropantoate + H+ + Nicotinamide adenine dinucleotide phosphate - reduced -> Nicotinamide adenine dinucleotide phosphate + (R)-Pantoate  (cytosol)
   Genes: PRU_RS05965 [WP_013063394_1]

83. NAD diphosphatase, EC 3.6.1.9
   H2O + Nicotinamide adenine dinucleotide -> AMP + 2 H+ + NMN  (cytosol)
   Genes: nudC [WP_013063651_1] or ligA [WP_013064666_1]

84. Nicotinamide-nucleotide adenylyltransferase, EC 2.7.7.18
   ATP + H+ + NMN -> Nicotinamide adenine dinucleotide + Diphosphate  (cytosol)
   Genes: nadD [WP_013065028_1] or PRU_RS13490 [WP_013065528_1]

85. NAD kinase, EC 2.7.1.23
   ATP + Nicotinamide adenine dinucleotide -> ADP + H+ + Nicotinamide adenine dinucleotide phosphate  (cytosol)
   Genes: PRU_RS10030 [WP_013063591_1]

86. NAD synthase (nh3), EC 6.3.1.5
   ATP + Deamino-NAD+ + Ammonium -> AMP + H+ + Nicotinamide adenine dinucleotide + Diphosphate  (cytosol)
   Genes: PRU_RS04130 [WP_013062995_1]

87. Nicotinamidase, EC 3.5.1.19
   H2O + Nicotinamide -> Nicotinate + Ammonium  (cytosol)

88. Tyrosine lyase, EC 4.1.99.19
   S-Adenosyl-L-methionine + Nicotinamide adenine dinucleotide phosphate - reduced + L-Tyrosine -> P-Cresol + 5'-Deoxyadenosine + Dehydroglycine + H+ + L-Methionine + Nicotinamide adenine dinucleotide phosphate  (cytosol)
   Genes: PRU_RS02020 [WP_013064977_1]

89. 5'-deoxyadenosine nuclosidase
   5'-Deoxyadenosine + H2O -> 5'-deoxyribose + Adenine  (cytosol)
   Genes: mtnN [WP_013064410_1]

90. Coproporphyrinogen oxidase (O2 required), EC 1.3.3.3
   Coproporphyrinogen III + 2 H+ + O2 -> 2 CO2 + 2 H2O + Protoporphyrinogen IX  (cytosol)
   Genes: PRU_RS03200 [WP_013063887_1] or hemW [WP_013065325_1]

91. Protoporphyrinogen oxidase (aerobic), EC 1.3.3.4
   1.5 O2 + Protoporphyrinogen IX -> 3 H2O + Protoporphyrin  (cytosol)
   Genes: PRU_RS07965 [WP_013065212_1] or prmC [WP_041386220_1]

92. Ferrochelatase, EC 4.99.1.1
   Fe2+ + Protoporphyrin -> 2 H+ + Protoheme  (cytosol)

93. Oxygen Independent coproporphyrinogen-III oxidase, EC 1.3.99.22
   2 S-Adenosyl-L-methionine + Coproporphyrinogen III -> 2 CO2 + 2 5'-Deoxyadenosine + 2 L-Methionine + Protoporphyrinogen IX  (cytosol)
   Genes: hemN [WP_013063369_1]

94. Glutamate-1-semialdehyde aminotransferase, EC 5.4.3.8
   L-Glutamate 1-semialdehyde <-> 5-Amino-4-oxopentanoate  (cytosol)

95. Porphobilinogen synthase, EC 4.2.1.24
   2 5-Amino-4-oxopentanoate -> H+ + 2 H2O + Porphobilinogen  (cytosol)

96. Hydroxymethylbilane synthase, EC 4.3.1.8
   H2O + 4 Porphobilinogen -> Hydroxymethylbilane + 4 Ammonium  (cytosol)

97. Uroporphyrinogen-III synthase, EC 4.2.1.75
   Hydroxymethylbilane -> H2O + Uroporphyrinogen III  (cytosol)
   Genes: PRU_RS11835 [WP_013063921_1]

98. Uroporphyrinogen decarboxylase (uroporphyrinogen III), EC 4.1.1.37
   4 H+ + Uroporphyrinogen III -> 4 CO2 + Coproporphyrinogen III  (cytosol)
   Genes: hemE [WP_013065403_1]

99. Glutamyl-tRNA reductase, EC 1.2.1.70
   L-Glutamyl-tRNA(Glu) + H+ + Nicotinamide adenine dinucleotide phosphate - reduced -> L-Glutamate 1-semialdehyde + Nicotinamide adenine dinucleotide phosphate + TRNA (Glu)  (cytosol)

100. Glutamyl-tRNA synthetase, EC 6.1.1.24
   ATP + L-Glutamate + TRNA (Glu) -> AMP + L-Glutamyl-tRNA(Glu) + Diphosphate  (cytosol)
   Genes: gltX [WP_013065016_1]

Subsystem: Cofactor and Prosthetic Group Biosynthesis